superpathway of branched chain amino acid biosynthesis in Eggerthella lenta
Subsystem of 84112.0 (lanl/friendlyNets), a genome-scale metabolic model of Eggerthella lenta. It holds 3 reactions.
The model file names no subsystems; reactions are grouped by the subsystem or pathway that their identifiers have in BiGG, VMH, KEGG or MetaCyc, so a group may be only a fragment of its pathway.

- L-Threonine => 2-Aminobut-2-enoate + H2O in the cytosol. rxn45899_c0, no gene assigned.
- 2-Aminobut-2-enoate => 2-iminiobutanoate in the cytosol. rxn47659_c0, no gene assigned.
- H2O + 2-iminiobutanoate => NH3 + 2-Oxobutyrate in the cytosol. rxn43798_c0 (EC 3.5.99.10), no gene assigned.